Arnold2014_fum2_Cold_Loopless_Rmin (HAHerrmann/FluxSamplingCol0Fum2): Calvin-Benson cycle, pentose phosphate pathway
Organism: Arabidopsis thaliana
4 reactions and 6 genes.

- Fructose 6-phosphate + Glyceraldehyde 3-phosphate ⇌ Erythrose 4-phosphate + Xylulose 5-phosphate in the chloroplast. F6P transketolase (EC 2.2.1.1), encoded by 2*(AT3G60750 or AT2G45290).
- Sedoheptulose 7-phosphate + Glyceraldehyde 3-phosphate ⇌ Xylulose 5-phosphate + Ribose 5-phosphate in the chloroplast. S7P transketolase (EC 2.2.1.1), encoded by 2*(AT3G60750 or AT2G45290).
- Ribose 5-phosphate ⇌ Ribulose 5-phosphate in the chloroplast. R5P isomerase (EC 5.3.1.6), encoded by 2*(EMB3119 [AT3G04790]).
- Xylulose 5-phosphate ⇌ Ribulose 5-phosphate in the chloroplast. Ru5P epimerase (EC 5.1.3.1), encoded by 8*(RPE [AT5G61410]).

Genes: 2*, AT3G60750, AT2G45290, 8*, RPE, EMB3119